Butanoate metabolism in Clostridioides difficile 630
Subsystem of Clostridium difficile 630 (csbl/Jenior_CdifficileGENRE_2021), a genome-scale metabolic model of Clostridioides difficile 630. It holds 9 reactions and 11 genes.
The model file names no subsystems; reactions are grouped by the subsystem or pathway that their identifiers have in BiGG, VMH, KEGG or MetaCyc, so a group may be only a fragment of its pathway.

reaction | equation | compartment | EC | gene rule | PMID
(R)-Acetoin racemase | ACTN ⇌ (S)-Acetoin | cytosol | 5.1.2.4 | 272563_._8_._peg_._2436 or 272563_._8_._peg_._2699 or 272563_._8_._peg_._3253 | -
4-Hydroxybutanoate:NAD+ oxidoreductase | NAD + 4-Hydroxybutanoate ⇌ NADH + H+ + 4-Oxobutanoate | cytosol | 1.1.1.61, 1.2.1.16 | 272563_._8_._peg_._2455 | -
Succinate semialdehyde dehydrogenase | NADPH + H+ + Succinyl-CoA ⇌ NADP + CoA + 4-Oxobutanoate | cytosol | 1.2.1.76 | CD630_23420 | -
Acetoacetate:CoA ligase (AMP-forming) | ATP + CoA + Acetoacetate → PPi + AMP + H+ + Acetoacetyl-CoA | cytosol | 6.2.1.16 | 272563_._8_._peg_._3114 | -
acetyl-CoA: 4-hydroxybutanoate CoA transferase | Acetyl-CoA + 4-Hydroxybutanoate ⇌ Acetate + 4-Hydroxybutyryl-CoA | cytosol | 2.8.3.- | 272563_._8_._peg_._2456 | -
4-hydroxybutanoyl-CoA hydro-lyase | 4-Hydroxybutyryl-CoA ⇌ H2O + 3-Butenoyl-CoA | cytosol | 4.2.1.120 | 272563_._8_._peg_._2458 | -
Vinylacetyl-CoA delta3-delta2-isomerase | 3-Butenoyl-CoA ⇌ Crotonyl-CoA | cytosol | 5.3.3.3 | 272563_._8_._peg_._2458 | -
Phosphate butyrltransferase | Phosphate + Butyryl-CoA ⇌ CoA + Butanoylphosphate | cytosol | 2.3.1.19 | CD630_01120 | -
ATP:butanoate 1-phosphotransferase | ADP + Butanoylphosphate → ATP + Butyrate | cytosol | 2.7.2.7 | 272563_._8_._peg_._129 or 272563_._8_._peg_._2496 | -

Genes: 272563_._8_._peg_._2458, 272563_._8_._peg_._2436, 272563_._8_._peg_._2699, 272563_._8_._peg_._3253, 272563_._8_._peg_._2455, 272563_._8_._peg_._3114, 272563_._8_._peg_._2456, 272563_._8_._peg_._129, 272563_._8_._peg_._2496, CD630_23420, CD630_01120